Organism: Homo sapiens
Category: Metabolic

Summary:
A triglyceride (TG, triacylglycerol, TAG, or triacylglyceride) is an ester derived from glycerol and three fatty acids. Triglycerides are the main constituents of body fat in humans and other animals, as well as vegetable fat. They are also present in the blood to enable the bidirectional transference of adipose fat and blood glucose from the liver, and are a major component of human skin oils. (Wikipedia) De novo biosynthesis of triglycerides is also known as the phosphatidic acid pathway, and it is mainly associated with the liver and adipose tissue. All membrane-localized enzymes are coloured dark green in the image. First, dihydroxyacetone phosphate (or glycerone phosphate) from glycolysis is used by the cytosolic enzyme glycerol-3-phosphate dehydrogenase [NAD(+)] to synthesize sn-glycerol 3-phosphate. Second, the mitochondrial outer membrane enzyme glycerol-3-phosphate acyltransferase esterifies an acyl-group to the sn-1 position of sn-glycerol 3-phosphate to form 1-acyl-sn-glycerol 3-phosphate (lysophosphatidic acid or LPA). The next three steps are localized to the endoplasmic reticulum membrane. The enzyme 1-acyl-sn-glycerol-3-phosphate acyltransferase converts LPA into phosphatidic acid (1,2-diacyl-sn-glycerol 3-phosphate) by esterifying an acyl-group to the sn-2 position of the glycerol backbone. Next, magnesium-dependent phosphatidate phosphatase catalyzes the conversion of phosphatidic acid into diacylglycerol. Last, the enzyme diacylglycerol O-acyltransferase synthesizes triacylglycerol from diacylglycerol and a fatty acyl-CoA.

Proteins:
Glycerol-3-phosphate acyltransferase 1, mitochondrial (GPAM, Q9HCL2); Glycerol-3-phosphate dehydrogenase [NAD(+)], cytoplasmic (GPD1, P21695); 1-acyl-sn-glycerol-3-phosphate acyltransferase alpha (AGPAT1, Q99943); Diacylglycerol O-acyltransferase 1 (DGAT1, O75907); Phosphatidate phosphatase LPIN1 (LPIN1, Q14693)

Metabolites:
Coenzyme A; DG(22:1(13Z)/18:3(9Z,12Z,15Z)/0:0); Dihydroxyacetone phosphate; Erucoyl-CoA; Glycerol 3-phosphate; Hydrogen Ion; LPA(22:1(13Z)/0:0); NAD; NADH; Osbondoyl-CoA; PA(22:1(13Z)/18:3(9Z,12Z,15Z)); Phosphate; TG(22:1(13Z)/18:3(9Z,12Z,15Z)/22:5(4Z,7Z,10Z,13Z,16Z)); Water; alpha-Linolenoyl-CoA

Reactions:
1. NADH + Dihydroxyacetone phosphate + Hydrogen Ion => NAD + Glycerol 3-phosphate; enzyme: Glycerol-3-phosphate dehydrogenase [NAD(+)], cytoplasmic (GPD1)
2. Glycerol 3-phosphate + Erucoyl-CoA => Coenzyme A + LPA(22:1(13Z)/0:0); enzyme: Glycerol-3-phosphate acyltransferase 1, mitochondrial (GPAM)
3. LPA(22:1(13Z)/0:0) + alpha-Linolenoyl-CoA => Coenzyme A + PA(22:1(13Z)/18:3(9Z,12Z,15Z)); enzyme: 1-acyl-sn-glycerol-3-phosphate acyltransferase alpha (AGPAT1)
4. Water + PA(22:1(13Z)/18:3(9Z,12Z,15Z)) => DG(22:1(13Z)/18:3(9Z,12Z,15Z)/0:0) + Phosphate; enzyme: Phosphatidate phosphatase LPIN1 (LPIN1)
5. Osbondoyl-CoA + DG(22:1(13Z)/18:3(9Z,12Z,15Z)/0:0) => Coenzyme A + TG(22:1(13Z)/18:3(9Z,12Z,15Z)/22:5(4Z,7Z,10Z,13Z,16Z)); enzyme: Diacylglycerol O-acyltransferase 1 (DGAT1)

Linked pathways:
Glycolysis via Dihydroxyacetone phosphate

References:
PMID 18238778, PMID 21873652, PMID 16214399, PMID 8944226, PMID 24549054, PMID 7772607, PMID 14702039, PMID 17974005

Pathway: De Novo Triacylglycerol Biosynthesis TG(22:1(13Z)/18:3(9Z,12Z,15Z)/22:5(4Z,7Z,10Z,13Z,16Z)) (SMP0023700, PW024575)